Nicotinate and nicotinamide metabolism in an organism or community that the file does not name
Subsystem of new_model_v3 (LewisLabUCSD/celegans_reconciliation), a genome-scale metabolic model of an organism or community that the file does not name. It holds 18 reactions and 25 genes.

- NADH + NADP+ → NAD+ + NADPH in the mitochondrion. NADPH:NAD+ oxidoreductase, encoded by C15H9.1. Closed in the default model.
- H2O + NAD+ → H+ + ADPribose + Nicotinamide in the cytosol. NAD nucleosidase, encoded by R11A8.4 or F46G10.7 or F46G10.3 or C06A5.11.
- Phosphate + N-Ribosylnicotinamide ⇌ H+ + alpha-D-Ribose 1-phosphate + Nicotinamide in the cytosol. N-Ribosylnicotinamide:orthophosphate ribosyltransferase, encoded by K02D7.1.
- H2O + Nicotinamide → Ammonium + Nicotinate in the cytosol. nicotinamidase, encoded by Y38C1AA.3 or Y57G11C.47.
- H+ + alpha-D-Ribose 1-phosphate + Nicotinate ⇌ Phosphate + Nicotinate D-ribonucleoside in the cytosol. Nicotinate D-ribonucleoside:orthophosphate ribosyltransferase, encoded by K02D7.1.
- H+ + 5-Phospho-alpha-D-ribose 1-diphosphate + Nicotinate ⇌ Diphosphate + Nicotinate D-ribonucleotide in the cytosol. Nicotinate D-ribonucleotide:diphosphate phosphoribosyltransferase, encoded by Y54G2A.17.
- H2O + Nicotinate D-ribonucleotide → Phosphate + Nicotinate D-ribonucleoside in the cytosol. Nicotinate D-ribonucleotide phosphohydrolase, encoded by F25B5.3 or Y10G11A.1 or Y71H10B.1.
- ATP + H+ + Nicotinate D-ribonucleotide ⇌ Diphosphate + Deamino-NAD+ in the cytosol. ATP:nicotinamide-nucleotide adenylyltransferase, encoded by W06B3.1 or F26H9.4.
- ATP + H2O + L-Glutamine + Deamino-NAD+ → H+ + AMP + NAD+ + Diphosphate + L-Glutamate in the cytosol. Deamido-NAD+:L-glutamine amido-ligase (AMP-forming), encoded by C24F3.4.
- H2O + Deamino-NAD+ → 2 H+ + AMP + Nicotinate D-ribonucleotide in the cytosol. Deaminido NAD diphosphatase, encoded by C27A7.1 or C27A7.3.
- H2O + NAD+ + Histone N6-acetyl-L-lysine ⇌ Histone-L-Lysine + Nicotinamide + O-Acetyl-ADP-ribose in the cytosol. NAD-dependent histone deacetylase, encoded by R11A8.4 or F46G10.7 or F46G10.3 or C06A5.11.
- S-Adenosyl-L-methionine + Nicotinamide → S-Adenosyl-L-homocysteine + 1-Methylnicotinamide in the cytosol. S-Adenosyl-L-methionine:nicotinamide N-methyltransferase, encoded by B0303.2 or T07C12.9.
- NAD+ → H+ + Nicotinamide + poly adp ribose in the cytosol. NAD+:poly(adenosine diphosphate D-ribose)ADP-D-ribosyltransferase (PARP), encoded by pme-1 or pme-2 or pme-5.
- H2O + poly adp ribose → ADPribose in the cytosol. poly(ADP-ribose) glycohydrolase (PARG), encoded by pme-3 or pme-4.
- poly adp ribose → in the cytosol. poly(ADP-ribose) sink, encoded by NA.
- H2O + NAD+ → 2 H+ + AMP + NMN in the cytosol. NAD+ phosphohydrolase, encoded by C27A7.1 or C27A7.3.
- H2O + NMN → Phosphate + N-Ribosylnicotinamide in the cytosol. Nicotinamide ribonucleotide phosphohydrolase, encoded by F25B5.3 or Y10G11A.1 or Y71H10B.1.
- ATP + H+ + NMN ⇌ NAD+ + Diphosphate in the cytosol. ATP:nicotinamide-nucleotide adenylyltransferase, encoded by W06B3.1 or F26H9.4.